model_updatedBiggDatabase (BioSystemsUM/bit-analysis): Reactions with no subsystem (part 5 of 5)
Organism: an organism or community that the file does not name
669 reactions and 318 genes.

525. h2o c+xtp c→h c+ppi c+xmp c, EC 3.6.1.66
   xtp c XTP + h2o c H2O H2O => h c H+ + ppi c Diphosphate + xmp c Xanthosine 5'-phosphate  (cytosol)
   Genes: WP_011097758

526. 5mdr1p c⇌5mdru1p c, EC 5.3.1.23
   5mdr1p c 5-Methylthio-5-deoxy-D-ribose 1-phosphate <=> 5mdru1p c 5-Methylthio-5-deoxy-D-ribulose 1-phosphate  (cytosol)
   Genes: WP_004090360

527. 5mdru1p c→h2o c+dkmpp c, EC 4.2.1.109
   5mdru1p c 5-Methylthio-5-deoxy-D-ribulose 1-phosphate => dkmpp c 2,3-diketo-5-methylthio-1-phosphopentane + h2o c H2O H2O  (cytosol)
   Genes: WP_004088323

528. atp c+trnatyr c+tyr L c→amp c+ppi c+tyrtrna c, EC 6.1.1.1
   trnatyr c TRNA(Tyr) + tyr L c L-Tyrosine + atp c ATP C10H12N5O13P3 => amp c AMP C10H12N5O7P + tyrtrna c L-Tyrosyl-tRNA(Tyr) + ppi c Diphosphate  (cytosol)
   Genes: WP_004087787

529. h2o p+udcpdp p→h p+pi p+udcpp p
   udcpdp p Undecaprenyl diphosphate + h2o p H2O H2O => h p H+ + udcpp p Undecaprenyl phosphate + pi p Phosphate  (periplasm)
   Genes: WP_004572826

530. arg L p+h p→agm p+co2 p, EC 4.1.1.19
   h p H+ + arg L p L-Arginine => agm p Agmatine + co2 p CO2 CO2  (periplasm)
   Genes: WP_004087585

531. dhnpt c→6hmhpt c+gcald c, EC 4.1.2.25
   dhnpt c Dihydroneopterin => gcald c Glycolaldehyde + 6hmhpt c 6-hydroxymethyl dihydropterin  (cytosol)
   Genes: WP_004089808

532. 6hmhpt c+atp c→6hmhptpp c+amp c+h c, EC 2.7.6.3
   6hmhpt c 6-hydroxymethyl dihydropterin + atp c ATP C10H12N5O13P3 => 6hmhptpp c 6-hydroxymethyl-dihydropterin pyrophosphate + amp c AMP C10H12N5O7P + h c H+  (cytosol)
   Genes: WP_042466345

533. 4abz c+6hmhptpp c→dhpt c+ppi c, EC 2.5.1.15
   6hmhptpp c 6-hydroxymethyl-dihydropterin pyrophosphate + 4abz c 4-Aminobenzoate => dhpt c Dihydropteroate + ppi c Diphosphate  (cytosol)
   Genes: WP_004087672

534. atp c+dtdp c⇌adp c+dttp c, EC 2.7.4.6
   dtdp c DTDP C10H13N2O11P2 + atp c ATP C10H12N5O13P3 <=> adp c ADP C10H12N5O10P2 + dttp c DTTP C10H13N2O14P3  (cytosol)
   Genes: WP_004083578 or WP_004087997

535. dttp c+h2o c→dtmp c+h c+ppi c, EC 3.6.1.9, 3.6.1.19
   dttp c DTTP C10H13N2O14P3 + h2o c H2O H2O => h c H+ + dtmp c DTMP C10H13N2O8P + ppi c Diphosphate  (cytosol)
   Genes: WP_011097520

536. gtp c+h2o c→ahdt c+for c+h c, EC 3.5.4.16
   h2o c H2O H2O + gtp c GTP C10H12N5O14P3 => for c Formate + h c H+ + ahdt c 2-Amino-4-hydroxy-6-(erythro-1,2,3-trihydroxypropyl)dihydropteridine triphosphate  (cytosol)
   Genes: WP_004091133

537. anhgm c+h2o c→acgam c+anhm c
   h2o c H2O H2O + anhgm c N-Acetyl-D-glucosamine(anhydrous)N-Acetylmuramic acid => anhm c 1,6-anhydrous-N-Acetylmuramate + acgam c N-Acetyl-D-glucosamine  (cytosol)
   Genes: WP_004091030

538. anhm c+atp c+h2o c→acmum6p c+adp c+h c
   anhm c 1,6-anhydrous-N-Acetylmuramate + atp c ATP C10H12N5O13P3 + h2o c H2O H2O => adp c ADP C10H12N5O10P2 + h c H+ + acmum6p c N-acetylmuramate 6-phosphate  (cytosol)
   Genes: WP_004087784

539. h2o p+lcts p→gal p+glc D p, EC 3.2.1.108, 3.2.1.23
   lcts p Lactose C12H22O11 + h2o p H2O H2O => gal p D-Galactose + glc D p D-Glucose  (periplasm)
   Genes: WP_011098193

540. asp L c→fum c+nh4 c, EC 4.3.1.1
   asp L c L-Aspartate => fum c Fumarate + nh4 c Ammonium  (cytosol)
   Genes: WP_011097773

541. atp c+gdp c⇌adp c+gtp c, EC 2.7.4.6
   gdp c GDP C10H12N5O11P2 + atp c ATP C10H12N5O13P3 <=> adp c ADP C10H12N5O10P2 + gtp c GTP C10H12N5O14P3  (cytosol)
   Genes: WP_004083578 or WP_004087997 or WP_004088137

542. atp c+drib c→2dr5p c+adp c+h c, EC 2.7.1.15
   drib c Deoxyribose C5H10O4 + atp c ATP C10H12N5O13P3 => adp c ADP C10H12N5O10P2 + h c H+ + 2dr5p c 2-Deoxy-D-ribose 5-phosphate  (cytosol)
   Genes: WP_004089916

543. murein3p3p p→2.0anhgm3p p
   murein3p3p p Two linked disacharide tripeptide murein units (uncrosslinked, middle of chain) => 2 anhgm3p p N-Acetyl-D-glucosamine(anhydrous)N-Acetylmuramyl-tripeptide  (periplasm)
   Genes: WP_004090648 or WP_012382650

544. asp L c+atp c+trnaasp c→amp c+asptrna c+ppi c, EC 6.1.1.12, 6.1.1.23
   trnaasp c TRNA(Asp) + asp L c L-Aspartate + atp c ATP C10H12N5O13P3 => amp c AMP C10H12N5O7P + asptrna c L-Aspartyl-tRNA(Asp) + ppi c Diphosphate  (cytosol)
   Genes: WP_004089732

545. 2.0gthrd e+h2o2 e⇌gthox e+2.0h2o e, EC 1.11.1.9
   h2o2 e Hydrogen peroxide + 2 gthrd e Reduced glutathione <=> gthox e Oxidized glutathione + 2 h2o e H2O H2O  (extracellular space)
   Genes: WP_004572911 or WP_172632657

546. gtp c+h2o c→gmp c+h c+ppi c, EC 3.6.1.8, 3.6.1.9
   h2o c H2O H2O + gtp c GTP C10H12N5O14P3 => h c H+ + gmp c GMP C10H12N5O8P + ppi c Diphosphate  (cytosol)
   Genes: WP_011097520

547. asp L c+h2o c+o2 c→h2o2 c+nh4 c+oaa c, EC 1.4.3.16, 1.4.3.2
   asp L c L-Aspartate + h2o c H2O H2O + o2 c O2 O2 => h2o2 c Hydrogen peroxide + oaa c Oxaloacetate + nh4 c Ammonium  (cytosol)
   Genes: WP_004089284 or WP_004572875

548. athr L c→acald c+gly c
   athr L c L-Allo-threonine => acald c Acetaldehyde + gly c Glycine  (cytosol)
   Genes: WP_012382734

549. dcacoa c+h2o c→coa c+dca c+h c, EC 3.1.2.2
   dcacoa c Decanoyl-CoA (n-C10:0CoA) + h2o c H2O H2O => h c H+ + dca c Decanoate (n-C10:0) + coa c Coenzyme A  (cytosol)
   Genes: WP_004088074

550. atp c+ser L c+trnaser c→amp c+ppi c+sertrna c, EC 6.1.1.11
   trnaser c TRNA(Ser) + ser L c L-Serine + atp c ATP C10H12N5O13P3 => amp c AMP C10H12N5O7P + sertrna c L-Seryl-tRNA(Ser) + ppi c Diphosphate  (cytosol)
   Genes: WP_004088264

551. 2pglyc c+h2o c→glyclt c+pi c, EC 3.1.3.18
   2pglyc c 2-Phosphoglycolate + h2o c H2O H2O => pi c Phosphate + glyclt c Glycolate C2H3O3  (cytosol)
   Genes: WP_011097657

552. glyclt c+o2 c→glx c+h2o2 c, EC 1.1.3.15
   glyclt c Glycolate C2H3O3 + o2 c O2 O2 => h2o2 c Hydrogen peroxide + glx c Glyoxylate  (cytosol)
   Genes: WP_004089932 or WP_004088327

553. ap5a c+h2o c→adp c+atp c+2.0h c, EC 3.6.1.61
   ap5a c P1,P5-Bis(5'-adenosyl) pentaphosphate + h2o c H2O H2O => adp c ADP C10H12N5O10P2 + 2 h c H+ + atp c ATP C10H12N5O13P3  (cytosol)
   Genes: WP_011098001

554. amp c+h2o c→adn c+pi c, EC 3.1.3.5
   amp c AMP C10H12N5O7P + h2o c H2O H2O => pi c Phosphate + adn c Adenosine  (cytosol)
   Genes: WP_004084374

555. adn c+atp c→adp c+amp c+h c, EC 2.7.1.20, 2.7.1.74
   adn c Adenosine + atp c ATP C10H12N5O13P3 => amp c AMP C10H12N5O7P + adp c ADP C10H12N5O10P2 + h c H+  (cytosol)
   Genes: WP_004087997

556. 5prdmbz c+h2o c→pi c+rdmbzi c, EC 3.1.3.73
   5prdmbz c N1-(5-Phospho-alpha-D-ribosyl)-5,6-dimethylbenzimidazole + h2o c H2O H2O => pi c Phosphate + rdmbzi c N1-(alpha-D-ribosyl)-5,6-dimethylbenzimidazole  (cytosol)
   Genes: WP_004572916

557. h2o c+progly c→gly c+pro L c
   progly c L-Prolinylglycine + h2o c H2O H2O => pro L c L-Proline + gly c Glycine  (cytosol)
   Genes: WP_004087599

558. acorn c+h2o c→ac c+orn c, EC 3.5.1.14, 3.5.1.16
   acorn c N2-Acetyl-L-ornithine + h2o c H2O H2O => ac c Acetate + orn c Ornithine  (cytosol)
   Genes: WP_011097497

559. h2o c+ncam c→nac c+nh4 c, EC 3.5.1.19
   ncam c Nicotinamide + h2o c H2O H2O => nac c Nicotinate + nh4 c Ammonium  (cytosol)
   Genes: WP_004088271

560. 2oph c+0.5o2 c→2ohph c
   2oph c 2-Octaprenylphenol + 0.5 o2 c O2 O2 => 2ohph c 2-Octaprenyl-6-hydroxyphenol  (cytosol)
   Genes: WP_004572819

561. h2o p+murein5p5p p→ala D p+murein5p4p p, EC 3.4.16.4
   murein5p5p p Two linked disacharide pentapeptide murein units (uncrosslinked, middle of chain) + h2o p H2O H2O => ala D p D-Alanine + murein5p4p p Two linked disacharide pentapeptide and tetrapeptide murein units (uncrosslinked, middle of chain)  (periplasm)
   Genes: WP_042466467

562. h2o p+murein5p4p p→ala D p+murein4p4p p, EC 3.4.16.4
   murein5p4p p Two linked disacharide pentapeptide and tetrapeptide murein units (uncrosslinked, middle of chain) + h2o p H2O H2O => ala D p D-Alanine + murein4p4p p Two linked disacharide tetrapeptide murein units (uncrosslinked, middle of chain)  (periplasm)
   Genes: WP_042466467

563. murein4p4p p→2.0anhgm4p p
   murein4p4p p Two linked disacharide tetrapeptide murein units (uncrosslinked, middle of chain) => 2 anhgm4p p N-Acetyl-D-glucosamine(anhydrous)N-Acetylmuramyl-tetrapeptide  (periplasm)
   Genes: WP_004090648 or WP_012382650

564. 12dgr181 c+atp c→adp c+h c+pa181 c
   12dgr181 c 1,2-Diacyl-sn-glycerol (dioctadec-11-enoyl, n-C18:1) + atp c ATP C10H12N5O13P3 => adp c ADP C10H12N5O10P2 + pa181 c 1,2-dioctadec-11-enoyl-sn-glycerol 3-phosphate + h c H+  (cytosol)
   Genes: WP_004091057

565. asp L c+o2 c→h c+h2o2 c+iasp c, EC 1.4.3.16
   asp L c L-Aspartate + o2 c O2 O2 => h2o2 c Hydrogen peroxide + h c H+ + iasp c Iminoaspartate  (cytosol)
   Genes: WP_004089284 or WP_004572875

566. gtp c+3.0h2o c→for c+2.0h c+ppi c+25dhpp c
   3 h2o c H2O H2O + gtp c GTP C10H12N5O14P3 => for c Formate + 2 h c H+ + ppi c Diphosphate + 25dhpp c 2 5 Diamino 6 hydroxy 4 5 phosphoribosylamino pyrimidine C9H14N5O8P  (cytosol)
   Genes: WP_004089678

567. dhor S c+q8 c→orot c+q8h2 c
   dhor S c (S)-Dihydroorotate + q8 c Ubiquinone-8 => q8h2 c Ubiquinol-8 + orot c Orotate C5H3N2O4  (cytosol)
   Genes: WP_004090333

568. acser c+tsul c→ac c+scys L c, EC 2.5.1.47
   acser c O-Acetyl-L-serine + tsul c Thiosulfate => ac c Acetate + scys L c S-Sulfo-L-cysteine  (cytosol)
   Genes: WP_004088196 or WP_004088146

569. o2 c+12d3k5m c→for c+2kmb c
   12d3k5m c 1 2 dihydroxy 3 keto 5 methylthiopentene C6H8O3S + o2 c O2 O2 => for c Formate + 2kmb c 2-keto-4-methylthiobutyrate  (cytosol)
   Genes: WP_004088322

570. asp L c+2kmb c→met L c+oaa c
   asp L c L-Aspartate + 2kmb c 2-keto-4-methylthiobutyrate => met L c L-Methionine + oaa c Oxaloacetate  (cytosol)
   Genes: WP_004090963

571. h2o c+mi1p D c→inost c+pi c, EC 3.1.3.25
   h2o c H2O H2O + mi1p D c 1D-myo-Inositol 1-phosphate => pi c Phosphate + inost c Myo-Inositol  (cytosol)
   Genes: WP_004088505

572. h2o c+occoa c→coa c+h c+octa c
   occoa c Octanoyl-CoA (n-C8:0CoA) + h2o c H2O H2O => octa c Octanoate (n-C8:0) + h c H+ + coa c Coenzyme A  (cytosol)
   Genes: WP_004088074

573. 12dgr120 c+atp c→adp c+h c+pa120 c
   atp c ATP C10H12N5O13P3 + 12dgr120 c 1,2-Diacyl-sn-glycerol (didodecanoyl, n-C12:0) => adp c ADP C10H12N5O10P2 + h c H+ + pa120 c 1,2-didodecanoyl-sn-glycerol 3-phosphate  (cytosol)
   Genes: WP_004091057

574. ddcacoa c+h2o c→coa c+ddca c+h c, EC 3.1.2.2
   ddcacoa c Dodecanoyl-CoA (n-C12:0CoA) + h2o c H2O H2O => h c H+ + ddca c Dodecanoate (n-C12:0) + coa c Coenzyme A  (cytosol)
   Genes: WP_004088074

575. h2o c+sl26da c→26dap LL c+succ c, EC 3.5.1.18
   sl26da c N-Succinyl-LL-2,6-diaminoheptanedioate + h2o c H2O H2O => 26dap LL c LL-2,6-Diaminoheptanedioate + succ c Succinate  (cytosol)
   Genes: WP_011097497

576. 26dap LL c⇌26dap M c, EC 5.1.1.7
   26dap LL c LL-2,6-Diaminoheptanedioate <=> 26dap M c Meso-2,6-Diaminoheptanedioate  (cytosol)
   Genes: WP_012382526

577. 26dap M c+atp c+uamag c→adp c+h c+pi c+ugmd c, EC 6.3.2.13
   26dap M c Meso-2,6-Diaminoheptanedioate + atp c ATP C10H12N5O13P3 + uamag c UDP-N-acetylmuramoyl-L-alanyl-D-glutamate => pi c Phosphate + adp c ADP C10H12N5O10P2 + h c H+ + ugmd c UDP-N-acetylmuramoyl-L-alanyl-D-gamma-glutamyl-meso-2,6-diaminopimelate  (cytosol)
   Genes: WP_011098288

578. 23dhmb c→3mob c+h2o c, EC 4.2.1.9
   23dhmb c (R)-2,3-Dihydroxy-3-methylbutanoate => 3mob c 3-Methyl-2-oxobutanoate + h2o c H2O H2O  (cytosol)
   Genes: WP_004087662 or WP_004089304

579. dsbcox p+2.0gthrd p→dsbcrd p+gthox p
   2 gthrd p Reduced glutathione + dsbcox p Protein disulfide isomerase II (oxidized) => dsbcrd p Protein disulfide isomerase II (reduced) + gthox p Oxidized glutathione  (periplasm)
   Genes: WP_011097733

580. asp L c+q8 c→h c+iasp c+q8h2 c
   asp L c L-Aspartate + q8 c Ubiquinone-8 => h c H+ + q8h2 c Ubiquinol-8 + iasp c Iminoaspartate  (cytosol)
   Genes: WP_004089284 or WP_004572875

581. h2o c+o2 c+pyam5p c→h2o2 c+nh4 c+pydx5p c, EC 1.4.3.5
   pyam5p c Pyridoxamine 5'-phosphate + h2o c H2O H2O + o2 c O2 O2 => h2o2 c Hydrogen peroxide + pydx5p c Pyridoxal 5'-phosphate + nh4 c Ammonium  (cytosol)
   Genes: WP_004090626

582. atp c+trnaval c+val L c→amp c+ppi c+valtrna c, EC 6.1.1.9
   trnaval c TRNA(Val) + val L c L-Valine + atp c ATP C10H12N5O13P3 => amp c AMP C10H12N5O7P + valtrna c L-Valyl-tRNA(Val) + ppi c Diphosphate  (cytosol)
   Genes: WP_004087603

583. alltn c+h2o c→alltt c+h c, EC 3.5.2.5
   alltn c Allantoin + h2o c H2O H2O => h c H+ + alltt c Allantoate  (cytosol)
   Genes: WP_004087904

584. amp c+gtp c⇌adp c+gdp c, EC 2.7.4.4, 2.7.4.10
   amp c AMP C10H12N5O7P + gtp c GTP C10H12N5O14P3 <=> adp c ADP C10H12N5O10P2 + gdp c GDP C10H12N5O11P2  (cytosol)
   Genes: WP_004087997

585. atp c+hom L c→adp c+h c+phom c, EC 2.7.1.39
   hom L c L-Homoserine + atp c ATP C10H12N5O13P3 => adp c ADP C10H12N5O10P2 + h c H+ + phom c O-Phospho-L-homoserine  (cytosol)
   Genes: WP_004083414

586. h2o c+phom c→pi c+thr L c, EC 4.2.3.1
   phom c O-Phospho-L-homoserine + h2o c H2O H2O => pi c Phosphate + thr L c L-Threonine  (cytosol)
   Genes: WP_011098027

587. thr L c→acald c+gly c, EC 4.1.2.5, 4.1.2.48
   thr L c L-Threonine => acald c Acetaldehyde + gly c Glycine  (cytosol)
   Genes: WP_012382734

588. thr L c→2obut c+nh4 c, EC 4.3.1.19
   thr L c L-Threonine => 2obut c 2-Oxobutanoate + nh4 c Ammonium  (cytosol)
   Genes: WP_004572809 or WP_004572807

589. atp c+thr L c+trnathr c→amp c+ppi c+thrtrna c, EC 6.1.1.3
   thr L c L-Threonine + atp c ATP C10H12N5O13P3 + trnathr c TRNA(Thr) => amp c AMP C10H12N5O7P + ppi c Diphosphate + thrtrna c L-Threonyl-tRNA(Thr)  (cytosol)
   Genes: WP_004090399

590. atp c+udcp c→adp c+h c+udcpp c
   udcp c Undecaprenol + atp c ATP C10H12N5O13P3 => adp c ADP C10H12N5O10P2 + h c H+ + udcpp c Undecaprenyl phosphate  (cytosol)
   Genes: WP_004572826

591. udcpp c+udpLa4fn c→uLa4fn c+udp c
   udcpp c Undecaprenyl phosphate + udpLa4fn c Uridine 5''-diphospho-{beta}-4-deoxy-4-formamido-L-arabinose => uLa4fn c Undecaprenyl phosphate-4-amino-4-formyl-L-arabinose + udp c UDP C9H11N2O12P2  (cytosol)
   Genes: WP_011097517

592. udcpp c+ugmda c→uagmda c+ump c, EC 2.7.8.13
   udcpp c Undecaprenyl phosphate + ugmda c UDP-N-acetylmuramoyl-L-alanyl-D-glutamyl-meso-2,6-diaminopimeloyl-D-alanyl-D-alanine => uagmda c Undecaprenyl-diphospho-N-acetylmuramoyl-L-alanyl-D-glutamyl-meso-2,6-diaminopimeloyl-D-alanyl-D-alanine + ump c UMP C9H11N2O9P  (cytosol)
   Genes: WP_004084478

593. murein4px4p4p p→anhgm4p p+murein4px4p p
   murein4px4p4p p Three disacharide linked murein units (tetrapeptide crosslinked tetrapeptide (A2pm->D-ala), one uncrosslinked tetrapaptide) (middle of chain) => murein4px4p p Two disacharide linked murein units, tetrapeptide corsslinked tetrapeptide (A2pm->D-ala) (middle of chain) + anhgm4p p N-Acetyl-D-glucosamine(anhydrous)N-Acetylmuramyl-tetrapeptide  (periplasm)
   Genes: WP_004090648 or WP_012382650

594. gthrd p+h2o p→cgly p+glu L p, EC 3.4.19.13
   gthrd p Reduced glutathione + h2o p H2O H2O => cgly p Cys Gly C5H10N2O3S + glu L p L-Glutamate  (periplasm)
   Genes: WP_004087907

595. 2pg c⇌3pg c, EC 5.4.2.1, 5.4.2.12, 5.4.2.11
   2pg c D-Glycerate 2-phosphate <=> 3pg c 3-Phospho-D-glycerate  (cytosol)
   Genes: WP_004572908

596. murein5p5p5p p→2.0ala D p+murein5px4px4p p
   murein5p5p5p p Three linked disacharide pentapeptide murein units (uncrosslinked, middle of chain) => 2 ala D p D-Alanine + murein5px4px4p p Three disacharide linked murein units (pentapeptide crosslinked tetrapeptide (A2pm->D-ala) tetrapeptide corsslinked tetrapeptide (A2pm->D-ala)) (middle of chain)  (periplasm)
   Genes: WP_004090588 or WP_011098289 or WP_004088225 or WP_012382725

597. h2o p+murein5px4px4p p→ala D p+murein4px4px4p p, EC 3.4.16.4
   murein5px4px4p p Three disacharide linked murein units (pentapeptide crosslinked tetrapeptide (A2pm->D-ala) tetrapeptide corsslinked tetrapeptide (A2pm->D-ala)) (middle of chain) + h2o p H2O H2O => ala D p D-Alanine + murein4px4px4p p Three disacharide linked murein units (tetrapeptide crosslinked tetrapeptide (A2pm->D-ala) & tetrapeptide corsslinked tetrapeptide (A2pm->D-ala)) (middle of chain)  (periplasm)
   Genes: WP_042466467

598. atp c+xylu D c→adp c+h c+xu5p D c, EC 2.7.1.17
   xylu D c D-Xylulose + atp c ATP C10H12N5O13P3 => adp c ADP C10H12N5O10P2 + h c H+ + xu5p D c D-Xylulose 5-phosphate  (cytosol)
   Genes: WP_004088276

599. ru5p D c⇌xu5p D c, EC 5.1.3.1
   ru5p D c D-Ribulose 5-phosphate <=> xu5p D c D-Xylulose 5-phosphate  (cytosol)
   Genes: WP_004572980

600. h2o c+lcts c→gal c+glc D c, EC 3.2.1.108, 3.2.1.23
   lcts c Lactose C12H22O11 + h2o c H2O H2O => gal c D-Galactose + glc D c D-Glucose  (cytosol)
   Genes: WP_011098193

601. atp c+glc D c→adp c+g6p c+h c, EC 2.7.1.2, 2.7.1.1
   glc D c D-Glucose + atp c ATP C10H12N5O13P3 => adp c ADP C10H12N5O10P2 + h c H+ + g6p c D-Glucose 6-phosphate  (cytosol)
   Genes: WP_004089300 or WP_004089098

602. g1p c⇌g6p c, EC 5.4.2.8, 5.4.2.5, 5.4.2.2
   g1p c D-Glucose 1-phosphate <=> g6p c D-Glucose 6-phosphate  (cytosol)
   Genes: WP_004089079 or WP_004572931

603. anhgm4p c+h2o c→acgam c+anhm4p c
   anhgm4p c N-Acetyl-D-glucosamine(anhydrous)N-Acetylmuramyl-tetrapeptide + h2o c H2O H2O => acgam c N-Acetyl-D-glucosamine + anhm4p c 1,6-anhydrous-N-Acetylmuramyl-tetrapeptide  (cytosol)
   Genes: WP_004091030

604. o2 c+dhmtp c→for c+h c+co c+mtpp c, EC 1.13.11.53
   dhmtp c 1,2-Dihydroxy-5-(methylthio)pent-1-en-3-one + o2 c O2 O2 => co c Carbon monoxide + for c Formate + h c H+ + mtpp c 3-methylthiopropionate  (cytosol)
   Genes: WP_004088322

605. 12dgr140 c+atp c→adp c+h c+pa140 c
   12dgr140 c 1,2-Diacyl-sn-glycerol (ditetradecanoyl, n-C14:0) + atp c ATP C10H12N5O13P3 => adp c ADP C10H12N5O10P2 + h c H+ + pa140 c 1,2-ditetradecanoyl-sn-glycerol 3-phosphate  (cytosol)
   Genes: WP_004091057

606. cgly c+h2o c→cys L c+gly c, EC 3.4.13.18, 3.4.11.2, 3.4.11.1, 3.4.11.23
   cgly c Cys Gly C5H10N2O3S + h2o c H2O H2O => gly c Glycine + cys L c L-Cysteine  (cytosol)
   Genes: WP_004089067 or WP_004087599

607. atp c+lys L c+trnalys c→amp c+lystrna c+ppi c, EC 6.1.1.6
   trnalys c TRNA(Lys) + lys L c L-Lysine + atp c ATP C10H12N5O13P3 => amp c AMP C10H12N5O7P + ppi c Diphosphate + lystrna c L-Lysine-tRNA (Lys)  (cytosol)
   Genes: WP_004090013

608. murein5p5p p→ala D p+murein5px4p p
   murein5p5p p Two linked disacharide pentapeptide murein units (uncrosslinked, middle of chain) => ala D p D-Alanine + murein5px4p p Two disacharide linked murein units, pentapeptide crosslinked tetrapeptide (A2pm->D-ala) (middle of chain)  (periplasm)
   Genes: WP_004090588 or WP_011098289 or WP_012382725 or WP_004088225

609. h2o p+murein5px4p p→ala D p+murein4px4p p, EC 3.4.16.4
   murein5px4p p Two disacharide linked murein units, pentapeptide crosslinked tetrapeptide (A2pm->D-ala) (middle of chain) + h2o p H2O H2O => ala D p D-Alanine + murein4px4p p Two disacharide linked murein units, tetrapeptide corsslinked tetrapeptide (A2pm->D-ala) (middle of chain)  (periplasm)
   Genes: WP_042466467

610. ap4a c+h2o c→2.0adp c+2.0h c, EC 3.6.1.41
   h2o c H2O H2O + ap4a c P1,P4-Bis(5'-adenosyl) tetraphosphate => 2 adp c ADP C10H12N5O10P2 + 2 h c H+  (cytosol)
   Genes: WP_011098001

611. amp c+atp c⇌2.0adp c, EC 2.7.4.3
   amp c AMP C10H12N5O7P + atp c ATP C10H12N5O13P3 <=> 2 adp c ADP C10H12N5O10P2  (cytosol)
   Genes: WP_004087997

612. 3c2hmp c⇌2ippm c+h2o c, EC 4.2.1.33
   3c2hmp c 3-Carboxy-2-hydroxy-4-methylpentanoate <=> 2ippm c 2-Isopropylmaleate + h2o c H2O H2O  (cytosol)

613. 12dgr161 c+atp c→adp c+h c+pa161 c
   12dgr161 c 1,2-Diacyl-sn-glycerol (dihexadec-9-enoyl, n-C16:1) + atp c ATP C10H12N5O13P3 => adp c ADP C10H12N5O10P2 + h c H+ + pa161 c 1,2-dihexadec-9-enoyl-sn-glycerol 3-phosphate  (cytosol)
   Genes: WP_004091057

614. atp c+gtp c→amp c+gdptp c+h c, EC 2.7.6.5
   atp c ATP C10H12N5O13P3 + gtp c GTP C10H12N5O14P3 => amp c AMP C10H12N5O7P + gdptp c Guanosine 3'-diphosphate 5'-triphosphate + h c H+  (cytosol)
   Genes: WP_004090591 or WP_004089929

615. gdptp c+h2o c→h c+pi c+ppgpp c, EC 3.6.1.11, 3.6.1.40
   gdptp c Guanosine 3'-diphosphate 5'-triphosphate + h2o c H2O H2O => pi c Phosphate + ppgpp c Guanosine 3',5'-bis(diphosphate) + h c H+  (cytosol)
   Genes: WP_014607501

616. h2o c+ppgpp c→gdp c+ppi c, EC 3.1.7.2
   ppgpp c Guanosine 3',5'-bis(diphosphate) + h2o c H2O H2O => gdp c GDP C10H12N5O11P2 + ppi c Diphosphate  (cytosol)
   Genes: WP_004090591 or WP_004089929

617. murein5p5p p→alaala p+murein5px3p p
   murein5p5p p Two linked disacharide pentapeptide murein units (uncrosslinked, middle of chain) => alaala p D-Alanyl-D-alanine + murein5px3p p Two disacharide linked murein units, pentapeptide corsslinked tripeptide (A2pm->A2pm) (middle of chain)  (periplasm)
   Genes: WP_012382725 or WP_004088225

618. atp c+glcn D c→6pgc c+adp c+h c, EC 2.7.1.12
   glcn__D_c_D Gluconate C6H11O7 + atp c ATP C10H12N5O13P3 => adp c ADP C10H12N5O10P2 + h c H+ + 6pgc c 6-Phospho-D-gluconate  (cytosol)
   Genes: WP_004088276

619. 6pgc c→2ddg6p c+h2o c, EC 4.2.1.12
   6pgc c 6-Phospho-D-gluconate => 2ddg6p c 2-Dehydro-3-deoxy-D-gluconate 6-phosphate + h2o c H2O H2O  (cytosol)
   Genes: WP_004087662 or WP_004089304

620. 2ddg6p c→g3p c+pyr c, EC 4.1.2.55, 4.1.2.14
   2ddg6p c 2-Dehydro-3-deoxy-D-gluconate 6-phosphate => g3p c Glyceraldehyde 3-phosphate + pyr c Pyruvate  (cytosol)
   Genes: WP_004089306

621. adprib c+h2o c→amp c+2.0h c+r5p c, EC 3.6.1.13
   adprib c ADPribose C15H21N5O14P2 + h2o c H2O H2O => amp c AMP C10H12N5O7P + r5p c Alpha-D-Ribose 5-phosphate + 2 h c H+  (cytosol)
   Genes: WP_012382420

622. r5p c⇌ru5p D c, EC 5.3.1.6
   r5p c Alpha-D-Ribose 5-phosphate <=> ru5p D c D-Ribulose 5-phosphate  (cytosol)
   Genes: WP_004091185

623. ru5p D c⇌ara5p c, EC 5.3.1.13
   ru5p D c D-Ribulose 5-phosphate <=> ara5p c D-Arabinose 5-phosphate  (cytosol)
   Genes: WP_011097728

624. ru5p D c→db4p c+for c+h c, EC 4.1.99.12
   ru5p D c D-Ribulose 5-phosphate => for c Formate + h c H+ + db4p c 3,4-dihydroxy-2-butanone 4-phosphate  (cytosol)
   Genes: WP_004089678

625. 4r5au c+db4p c→dmlz c+2.0h2o c+pi c, EC 2.5.1.78, 2.5.1.9
   db4p c 3,4-dihydroxy-2-butanone 4-phosphate + 4r5au c 4-(1-D-Ribitylamino)-5-aminouracil => pi c Phosphate + dmlz c 6,7-Dimethyl-8-(1-D-ribityl)lumazine + 2 h2o c H2O H2O  (cytosol)
   Genes: WP_004089677

626. 2.0dmlz c→4r5au c+ribflv c, EC 2.5.1.9
   2 dmlz c 6,7-Dimethyl-8-(1-D-ribityl)lumazine => ribflv c Riboflavin C17H20N4O6 + 4r5au c 4-(1-D-Ribitylamino)-5-aminouracil  (cytosol)
   Genes: WP_004086411

627. atp c+ribflv c→adp c+fmn c+h c, EC 2.7.1.26
   ribflv c Riboflavin C17H20N4O6 + atp c ATP C10H12N5O13P3 => adp c ADP C10H12N5O10P2 + h c H+ + fmn c FMN C17H19N4O9P  (cytosol)
   Genes: WP_011098115

628. h2o c+tdecoa c→coa c+h c+ttdcea c
   tdecoa c Tetradecenoyl-CoA (n-C14:1CoA) + h2o c H2O H2O => h c H+ + ttdcea c Tetradecenoate (n-C14:1) + coa c Coenzyme A  (cytosol)
   Genes: WP_004088074

629. atp c+h2o c→amp c+h c+ppi c, EC 3.6.1.8, 3.6.1.9
   atp c ATP C10H12N5O13P3 + h2o c H2O H2O => amp c AMP C10H12N5O7P + h c H+ + ppi c Diphosphate  (cytosol)
   Genes: WP_011097520

630. h2o p+murein5p3p p→ala D p+murein4p3p p, EC 3.4.16.4
   murein5p3p p Two linked disacharide pentapeptide and tripeptide murein units (uncrosslinked, middle of chain) + h2o p H2O H2O => ala D p D-Alanine + murein4p3p p Two linked disacharide tetrapeptide and tripeptide murein units (uncrosslinked, middle of chain)  (periplasm)
   Genes: WP_042466467

631. murein4p3p p→anhgm3p p+anhgm4p p
   murein4p3p p Two linked disacharide tetrapeptide and tripeptide murein units (uncrosslinked, middle of chain) => anhgm3p p N-Acetyl-D-glucosamine(anhydrous)N-Acetylmuramyl-tripeptide + anhgm4p p N-Acetyl-D-glucosamine(anhydrous)N-Acetylmuramyl-tetrapeptide  (periplasm)
   Genes: WP_004090648 or WP_012382650

632. atp c+gdp c→amp c+h c+ppgpp c, EC 2.7.6.5
   gdp c GDP C10H12N5O11P2 + atp c ATP C10H12N5O13P3 => amp c AMP C10H12N5O7P + ppgpp c Guanosine 3',5'-bis(diphosphate) + h c H+  (cytosol)
   Genes: WP_004090591 or WP_004089929

633. o2 c+12d3k5m c→for c+co c+3mtp c
   12d3k5m c 1 2 dihydroxy 3 keto 5 methylthiopentene C6H8O3S + o2 c O2 O2 => co c Carbon monoxide + 3mtp c 3 Methylthiopropionate C4H7O2S + for c Formate  (cytosol)
   Genes: WP_004088322

634. 0.01ps BS c→co2 c+0.01psetha BS c
   0.01 ps BS c Phosphatidylserine B subtilis C3736H7172N100O1000P100 => co2 c CO2 CO2 + 0.01 psetha BS c Phosphatidylethanolamine B subtilis C3636H7172N100O800P100  (cytosol)
   Genes: WP_011097716

635. ditp c+h2o c→dimp c+h c+ppi c, EC 3.6.1.66
   ditp c DITP(4-) + h2o c H2O H2O => h c H+ + dimp c DIMP C10H12N4O7P + ppi c Diphosphate  (cytosol)
   Genes: WP_011097758

636. dimp c+h2o c→din c+pi c
   dimp c DIMP C10H12N4O7P + h2o c H2O H2O => pi c Phosphate + din c Deoxyinosine  (cytosol)
   Genes: WP_004084374

637. 0.02pgly BS c→glyc c+0.01cdlp BS c
   0.02 pgly BS c Phosphatidylglycerol B subtils C3736H7272O1000P100 => glyc c Glycerol + 0.01 cdlp BS c Cardiolipin B subtilis C7172H13744O1700P200  (cytosol)
   Genes: WP_004090198

638. h2o c+lgt S c→gthrd c+h c+lac D c, EC 3.1.2.6
   lgt S c (R)-S-Lactoylglutathione + h2o c H2O H2O => h c H+ + lac D c D-Lactate + gthrd c Reduced glutathione  (cytosol)
   Genes: WP_011098005

639. h2o c+stcoa c→coa c+h c+ocdca c, EC 3.1.2.2
   stcoa c Stearoyl-CoA (n-C18:0CoA) + h2o c H2O H2O => h c H+ + ocdca c Octadecanoate (n-C18:0) + coa c Coenzyme A  (cytosol)
   Genes: WP_004088074

640. atp c+fru c→adp c+f6p c+h c, EC 2.7.1.1, 2.7.1.4
   fru c D-Fructose + atp c ATP C10H12N5O13P3 => adp c ADP C10H12N5O10P2 + h c H+ + f6p c D-Fructose 6-phosphate  (cytosol)
   Genes: WP_011097978

641. 12dgr180 c+atp c→adp c+h c+pa180 c
   12dgr180 c 1,2-Diacyl-sn-glycerol (dioctadecanoyl, n-C18:0) + atp c ATP C10H12N5O13P3 => adp c ADP C10H12N5O10P2 + h c H+ + pa180 c 1,2-dioctadecanoyl-sn-glycerol 3-phosphate  (cytosol)
   Genes: WP_004091057

642. atp c+2ahhmp c→amp c+h c+2ahhmd c
   2ahhmp c 2 Amino 4 hydroxy 6 hydroxymethyl 7 8 dihydropteridine C7H9N5O2 + atp c ATP C10H12N5O13P3 => amp c AMP C10H12N5O7P + h c H+ + 2ahhmd c 2 Amino 4 hydroxy 6 hydroxymethyl 7 8 dihydropteridine diphosphate C7H8N5O8P2  (cytosol)
   Genes: WP_042466345

643. 4abz c+2ahhmd c→dhpt c+ppi c, EC 2.5.1.15
   4abz c 4-Aminobenzoate + 2ahhmd c 2 Amino 4 hydroxy 6 hydroxymethyl 7 8 dihydropteridine diphosphate C7H8N5O8P2 => dhpt c Dihydropteroate + ppi c Diphosphate  (cytosol)
   Genes: WP_004087672

644. gp4g c+h2o c→2.0gdp c+2.0h c
   gp4g c P1,P4-Bis(5'-guanosyl) tetraphosphate + h2o c H2O H2O => 2 gdp c GDP C10H12N5O11P2 + 2 h c H+  (cytosol)
   Genes: WP_011098001

645. atp c+rib D c→adp c+h c+r5p c, EC 2.7.1.15
   rib D c D-Ribose + atp c ATP C10H12N5O13P3 => r5p c Alpha-D-Ribose 5-phosphate + adp c ADP C10H12N5O10P2 + h c H+  (cytosol)
   Genes: WP_004089916

646. atp c+glu D c+uama c→adp c+h c+pi c+uamag c, EC 6.3.2.9
   uama c UDP-N-acetylmuramoyl-L-alanine + glu D c D-Glutamate + atp c ATP C10H12N5O13P3 => pi c Phosphate + adp c ADP C10H12N5O10P2 + h c H+ + uamag c UDP-N-acetylmuramoyl-L-alanyl-D-glutamate  (cytosol)
   Genes: WP_004090031

647. atp c+lys L c+uamag c→adp c+2.0h c+pi c+uAgl c
   lys L c L-Lysine + atp c ATP C10H12N5O13P3 + uamag c UDP-N-acetylmuramoyl-L-alanyl-D-glutamate => pi c Phosphate + adp c ADP C10H12N5O10P2 + 2 h c H+ + uAgl c UDP-N-acetylmuramoyl-L-alanyl-D-glutamyl-L-lysine  (cytosol)
   Genes: WP_011098288

648. dump c+h2o c→duri c+pi c, EC 3.1.3.5, 3.1.3.89
   dump c DUMP C9H11N2O8P + h2o c H2O H2O => pi c Phosphate + duri c Deoxyuridine  (cytosol)
   Genes: WP_004084374

649. atp c+dcmp c⇌adp c+dcdp c, EC 2.7.4.25, 2.7.4.14, 2.7.4.13
   dcmp c DCMP C9H12N3O7P + atp c ATP C10H12N5O13P3 <=> adp c ADP C10H12N5O10P2 + dcdp c DCDP C9H12N3O10P2  (cytosol)
   Genes: WP_004088434

650. atp c+dcdp c⇌adp c+dctp c, EC 2.7.4.6
   dcdp c DCDP C9H12N3O10P2 + atp c ATP C10H12N5O13P3 <=> adp c ADP C10H12N5O10P2 + dctp c DCTP C9H12N3O13P3  (cytosol)
   Genes: WP_004083578 or WP_004087997

651. dctp c+h2o c→dcmp c+h c+ppi c, EC 3.6.1.9, 3.6.1.12, 3.6.1.65
   dctp c DCTP C9H12N3O13P3 + h2o c H2O H2O => dcmp c DCMP C9H12N3O7P + h c H+ + ppi c Diphosphate  (cytosol)
   Genes: WP_011097520

652. dcmp c+h2o c→dcyt c+pi c, EC 3.1.3.5, 3.1.3.89
   dcmp c DCMP C9H12N3O7P + h2o c H2O H2O => pi c Phosphate + dcyt c Deoxycytidine  (cytosol)
   Genes: WP_004084374

653. lipidX c+u23ga c→h c+lipidAds c+udp c, EC 2.4.1.182
   u23ga c UDP-2,3-bis(3-hydroxytetradecanoyl)glucosamine + lipidX c 2,3-Bis(3-hydroxytetradecanoyl)-beta-D-glucosaminyl 1-phosphate => lipidAds c Lipid A Disaccharide + h c H+ + udp c UDP C9H11N2O12P2  (cytosol)
   Genes: WP_004089337

654. atp c+lipidAds c→adp c+h c+lipidA c, EC 2.7.1.130
   lipidAds c Lipid A Disaccharide + atp c ATP C10H12N5O13P3 => adp c ADP C10H12N5O10P2 + h c H+ + lipidA c 2,3,2'3'-Tetrakis(beta-hydroxymyristoyl)-D-glucosaminyl-1,6-beta-D-glucosamine 1,4'-bisphosphate  (cytosol)
   Genes: WP_004089261

655. atp c+dump c→adp c+dudp c, EC 2.7.4.4, 2.7.4.9, 2.7.4.13
   dump c DUMP C9H11N2O8P + atp c ATP C10H12N5O13P3 => adp c ADP C10H12N5O10P2 + dudp c DUDP C9H11N2O11P2  (cytosol)
   Genes: WP_004088434 or WP_004089310

656. atp c+dudp c⇌adp c+dutp c, EC 2.7.4.6
   dudp c DUDP C9H11N2O11P2 + atp c ATP C10H12N5O13P3 <=> adp c ADP C10H12N5O10P2 + dutp c DUTP C9H11N2O14P3  (cytosol)
   Genes: WP_004083578 or WP_004087997

657. dutp c+h2o c→dump c+h c+ppi c, EC 3.6.1.9, 3.6.1.23
   dutp c DUTP C9H11N2O14P3 + h2o c H2O H2O => h c H+ + dump c DUMP C9H11N2O8P + ppi c Diphosphate  (cytosol)
   Genes: WP_004087579

658. atp c+dump c⇌adp c+dudp c, EC 2.7.4.4, 2.7.4.9, 2.7.4.13
   dump c DUMP C9H11N2O8P + atp c ATP C10H12N5O13P3 <=> adp c ADP C10H12N5O10P2 + dudp c DUDP C9H11N2O11P2  (cytosol)
   Genes: WP_004089310

659. h2o c+imp c→ins c+pi c, EC 3.1.3.99, 3.1.3.5
   imp c IMP C10H11N4O8P + h2o c H2O H2O => pi c Phosphate + ins c Inosine  (cytosol)
   Genes: WP_004084374

660. atp c+dgmp c⇌adp c+dgdp c, EC 2.7.4.8, 2.7.4.12, 2.7.4.13
   dgmp c DGMP C10H12N5O7P + atp c ATP C10H12N5O13P3 <=> adp c ADP C10H12N5O10P2 + dgdp c DGDP C10H12N5O10P2  (cytosol)
   Genes: WP_004089000

661. atp c+dgdp c⇌adp c+dgtp c, EC 2.7.4.6
   dgdp c DGDP C10H12N5O10P2 + atp c ATP C10H12N5O13P3 <=> adp c ADP C10H12N5O10P2 + dgtp c DGTP C10H12N5O13P3  (cytosol)
   Genes: WP_004083578 or WP_004087997

662. dgtp c+h2o c→dgmp c+h c+ppi c, EC 3.6.1.9, 3.6.1.19
   dgtp c DGTP C10H12N5O13P3 + h2o c H2O H2O => h c H+ + ppi c Diphosphate + dgmp c DGMP C10H12N5O7P  (cytosol)
   Genes: WP_011097520

663. dgmp c+h2o c→dgsn c+pi c, EC 3.1.3.5, 3.1.3.89
   dgmp c DGMP C10H12N5O7P + h2o c H2O H2O => pi c Phosphate + dgsn c Deoxyguanosine  (cytosol)
   Genes: WP_004084374

664. atp c+idp c⇌adp c+itp c, EC 2.7.4.6
   idp c IDP C10H11N4O11P2 + atp c ATP C10H12N5O13P3 <=> adp c ADP C10H12N5O10P2 + itp c ITP C10H11N4O14P3  (cytosol)
   Genes: WP_004083578

665. amp c+itp c⇌adp c+idp c
   amp c AMP C10H12N5O7P + itp c ITP C10H11N4O14P3 <=> adp c ADP C10H12N5O10P2 + idp c IDP C10H11N4O11P2  (cytosol)
   Genes: WP_004087997

666. h2o c+itp c→h c+imp c+ppi c, EC 3.6.1.8, 3.6.1.9
   h2o c H2O H2O + itp c ITP C10H11N4O14P3 => h c H+ + imp c IMP C10H11N4O8P + ppi c Diphosphate  (cytosol)
   Genes: WP_011097758

667. asp L c+gtp c+imp c→dcamp c+gdp c+2.0h c+pi c, EC 6.3.4.4
   imp c IMP C10H11N4O8P + asp L c L-Aspartate + gtp c GTP C10H12N5O14P3 => pi c Phosphate + gdp c GDP C10H12N5O11P2 + 2 h c H+ + dcamp c N6-(1,2-Dicarboxyethyl)-AMP  (cytosol)
   Genes: WP_004089785

668. h2o c+u23ga c→2.0h c+lipidX c+ump c, EC 3.6.1.54
   u23ga c UDP-2,3-bis(3-hydroxytetradecanoyl)glucosamine + h2o c H2O H2O => 2 h c H+ + lipidX c 2,3-Bis(3-hydroxytetradecanoyl)-beta-D-glucosaminyl 1-phosphate + ump c UMP C9H11N2O9P  (cytosol)
   Genes: WP_004090305

669. h2o c+4.0ppbng c→hmbil c+4.0nh4 c, EC 4.3.1.8, 2.5.1.61
   4 ppbng c Porphobilinogen + h2o c H2O H2O => hmbil c Hydroxymethylbilane + 4 nh4 c Ammonium  (cytosol)
   Genes: WP_004087310